One subsystem of Model Exported from COBRA Toolbox (Porthmeus/MeMoMe), a genome-scale metabolic model of an organism or community that the file does not name: 4 reactions.

1. FNOR2, EC 1.18.1.2
   H+ + NADP + 2 Reducedferredoxin → NADPH + 2 Oxidizedferredoxin  (cytosol) Closed in the default model.

2. hydrogen:NADP+, ferredoxin oxidoreductase, EC 1.12.1.4
   NADP + 2 Oxidizedferredoxin + 2 H2 → 3 H+ + NADPH + 2 Reducedferredoxin  (cytosol) Closed in the default model.

3. Ferredoxin:NAD oxidoreductase, EC 1.18.1.3
   H+ + NAD + 2 Reducedferredoxin → NADH + 2 Oxidizedferredoxin  (cytosol)

4. Electron Bifurcating ferredoxin:NADH:NADP
   H+ + NADH + 2 NADP + 2 Reducedferredoxin ⇌ NAD + 2 NADPH + 2 Oxidizedferredoxin  (cytosol)

Subsystem: (04) ETC- NfnAB